Reactions with no subsystem in Thiomonas intermedia (strain K12) (part 2 of 5)
Subsystem of Path2Models BMID000000141524, a genome-scale metabolic model of Thiomonas intermedia (strain K12). It holds 683 reactions and 466 genes.

131. MNXR20754_i, EC 4.99.1.2
   H(+) + phenylmercury acetate ⇌ Hg(2+) + benzene + acetate  (intracellular)

132. O3-acetyl-L-serine:thiosulfate 2-amino-2-carboxyethyltransferase (reducing, L-cysteine-forming) (MNXR15807_i), EC 2.5.1.47, 2.5.1.49, 4.2.99.8
   H(+) + thioredoxin + trioxidosulfanidosulfate(1-) + O-acetyl-L-serine zwitterion ⇌ thioredoxin disulfide + acetate + L-cysteine zwitterion + HSO(3)(-)  (intracellular)
   Genes: Tint_1833 or Tint_2812

133. citrate oxaloacetate-lyase (forming acetate from the pro-S carboxymethyl group of citrate) (MNXR1171_i), EC 4.1.3.6
   citrate ⇌ acetate + oxaloacetate  (intracellular)
   Genes: Tint_2335

134. O3-Acetyl-L-serine acetate-lyase (adding hydrogen sulfide) (MNXR15376_i), EC 2.5.1.47
   2 H(+) + acetate + L-selenocysteine zwitterion ⇌ H(+) + O-acetyl-L-serine zwitterion + hydrogen selenide  (intracellular)
   Genes: MetaCyc_GH6C_1861_MONOMER or MetaCyc_GH6C_2853_MONOMER

135. MNXR62703_i
   H(+) + NADPH + glutathioselenol(1-) ⇌ NADP(+) + glutathione + hydrogen selenide  (intracellular)

136. S-(2-Hydroxyacyl)glutathione hydrolase (MNXR59599_i), EC 3.1.2.6
   H2O + S-(2-hydroxyacyl)glutathione ⇌ glutathione + 2-hydroxy carboxylate  (intracellular)
   Genes: MetaCyc_GH6C_2131_MONOMER

137. MNXR62701_i
   H(+) + NADPH + selenodiglutathione(2-) ⇌ H(+) + NADP(+) + glutathione + glutathioselenol(1-)  (intracellular)

138. MNXR62674_i, EC 1.8.4.9
   3 H(+) + selenous acid + AMP + glutathione disulfide(2-) ⇌ 2 H(+) + adenosine 5'-phosphoselenate + 2 glutathione  (intracellular)

139. MNXR63158_i, EC 2.5.1.18
   glutathione + 4-hydroxynon-2-enal ⇌ 4-hydroxy-2-nonenal-glutathione conjugate  (intracellular)
   Genes: MetaCyc_GH6C_93_MONOMER or MetaCyc_GH6C_694_MONOMER or MetaCyc_GH6C_1602_MONOMER or MetaCyc_GH6C_2228_MONOMER or MetaCyc_GH6C_2558_MONOMER or MetaCyc_GH6C_3024_MONOMER

140. MNXR20437_i, EC 2.5.1.18
   glutathione + RX ⇌ HX + a glutathione-toxin conjugate  (intracellular)
   Genes: MetaCyc_GH6C_93_MONOMER or MetaCyc_GH6C_694_MONOMER or MetaCyc_GH6C_1602_MONOMER or MetaCyc_GH6C_2228_MONOMER or MetaCyc_GH6C_2558_MONOMER or MetaCyc_GH6C_3024_MONOMER

141. MNXR61974_i, EC 2.5.1.18
   H(+) + 2,4-dinitrophenyl-S-glutathione + Cl(-) ⇌ 1-chloro-2,4-dinitrobenzene + glutathione  (intracellular)
   Genes: MetaCyc_GH6C_93_MONOMER or MetaCyc_GH6C_694_MONOMER or MetaCyc_GH6C_1602_MONOMER or MetaCyc_GH6C_2228_MONOMER or MetaCyc_GH6C_2558_MONOMER or MetaCyc_GH6C_3024_MONOMER

142. MNXR64079_i, EC 1.1.1.100
   H(+) + a cis,cis-delta17,29-3-oxo-C48:2-[acp] + NADPH ⇌ a cis,cis-delta17,29-3-hydroxyC48:2-[acp] + NADP(+)  (intracellular)
   Genes: MetaCyc_GH6C_2426_MONOMER or MetaCyc_GH6C_2569_MONOMER

143. MNXR64035_i, EC 1.1.1.100
   H(+) + a cis-delta9-3-oxo-C28:1-[acp] + NADPH ⇌ a cis-delta9-3-hydroxyC28:1-[acp] + NADP(+)  (intracellular)
   Genes: MetaCyc_GH6C_2426_MONOMER or MetaCyc_GH6C_2569_MONOMER

144. MNXR64021_i, EC 1.1.1.100
   H(+) + a cis-delta11-3-oxo-C30:1-[acp] + NADPH ⇌ a cis-delta11-3-hydroxyC30:1-[acp] + NADP(+)  (intracellular)
   Genes: MetaCyc_GH6C_2426_MONOMER or MetaCyc_GH6C_2569_MONOMER

145. MNXR23882_i, EC 1.1.1.100
   H(+) + NADPH + a 3-oxo-palmitoyl-[acp] ⇌ an (R)-3-hydroxypalmitoyl-[acp] + NADP(+)  (intracellular)
   Genes: MetaCyc_GH6C_2426_MONOMER or MetaCyc_GH6C_2569_MONOMER

146. MNXR20008_i, EC 4.2.1.59
   H2O + a trans hexadecenoyl-[acp] ⇌ an (R)-3-hydroxypalmitoyl-[acp]  (intracellular)

147. MNXR64043_i, EC 1.1.1.100
   H(+) + a cis-delta21-3-oxo-C40:1-[acp] + NADPH ⇌ a cis-delta21-3-hydroxyC40:1-[acp] + NADP(+)  (intracellular)
   Genes: MetaCyc_GH6C_2426_MONOMER or MetaCyc_GH6C_2569_MONOMER

148. MNXR64012_i, EC 1.1.1.100
   H(+) + a cis-delta19-3-oxo-C38:1-[acp] + NADPH ⇌ a cis-delta19-3-hydroxyC38:1-[acp] + NADP(+)  (intracellular)
   Genes: MetaCyc_GH6C_2426_MONOMER or MetaCyc_GH6C_2569_MONOMER

149. MNXR64031_i, EC 1.1.1.100
   H(+) + a cis,cis-delta13,25-3-oxo-C44:2-[acp] + NADPH ⇌ a cis,cis-delta13,25-3-hydroxyC44:2-[acp] + NADP(+)  (intracellular)
   Genes: MetaCyc_GH6C_2426_MONOMER or MetaCyc_GH6C_2569_MONOMER

150. MNXR23892_i, EC 1.1.1.100
   H(+) + a 3-oxo-cis-vaccenoyl-[acp] + NADPH ⇌ a (R)-3-hydroxy-cis-vaccenoyl-[acp] + NADP(+)  (intracellular)
   Genes: MetaCyc_GH6C_2426_MONOMER or MetaCyc_GH6C_2569_MONOMER

151. MNXR23893_i, EC 4.2.1.59
   a (R)-3-hydroxy-cis-vaccenoyl-[acp] ⇌ a cis-vaccen-2-enoyl-[acp] + H2O  (intracellular)

152. MNXR20965_i, EC 1.1.1.100
   H(+) + a 3-oxo-cis-Δ7-tetradecenoyl-[acp] + NADPH ⇌ a 3R-hydroxy cis Δ7-tetradecenoyl-[acp] + NADP(+)  (intracellular)
   Genes: MetaCyc_GH6C_2426_MONOMER or MetaCyc_GH6C_2569_MONOMER

153. MNXR20966_i, EC 4.2.1.59
   a 3R-hydroxy cis Δ7-tetradecenoyl-[acp] ⇌ a trans-Δ3-cis-Δ7-tetradecenoyl-[acp] + H2O  (intracellular)

154. MNXR64085_i, EC 1.1.1.100
   H(+) + a cis,cis-delta11,29-3-oxo-C48:2-[acp] + NADPH ⇌ a cis,cis-delta11,29-3-hydroxy C48:2-[acp] + NADP(+)  (intracellular)
   Genes: MetaCyc_GH6C_2426_MONOMER or MetaCyc_GH6C_2569_MONOMER

155. MNXR64074_i, EC 1.1.1.100
   H(+) + a cis,cis-delta21,39-3-oxo-C58:2-[acp] + NADPH ⇌ a cis,cis-delta21,39-3-hydroxyC58:2-[acp] + NADP(+)  (intracellular)
   Genes: MetaCyc_GH6C_2426_MONOMER or MetaCyc_GH6C_2569_MONOMER

156. MNXR64040_i, EC 1.1.1.100
   H(+) + a cis,cis-delta7,19-3-oxo-C38:2-[acp] + NADPH ⇌ a cis,cis-delta7,19-3-hydroxyC38:2-[acp] + NADP(+)  (intracellular)
   Genes: MetaCyc_GH6C_2426_MONOMER or MetaCyc_GH6C_2569_MONOMER

157. MNXR21510_i, EC 1.1.1.100
   H(+) + a 3-oxo-pimelyl-[acp] methyl ester + NADPH ⇌ a 3R-hydroxypimelyl-[acp] methyl ester + NADP(+)  (intracellular)
   Genes: MetaCyc_GH6C_2426_MONOMER or MetaCyc_GH6C_2569_MONOMER

158. MNXR21511_i, EC 4.2.1.59
   a 3R-hydroxypimelyl-[acp] methyl ester ⇌ an enoylpimelyl-[acp] methyl ester + H2O  (intracellular)

159. MNXR21512_i, EC 1.3.1.10
   H(+) + an enoylpimelyl-[acp] methyl ester + NADPH ⇌ a pimelyl-[acp] methyl ester + NADP(+)  (intracellular)

160. MNXR21513_i, EC 3.1.1.85
   H(+) + a pimelyl-[acp] + methanol ⇌ a pimelyl-[acp] methyl ester + H2O  (intracellular)

161. MNXR64091_i, EC 1.1.1.100
   H(+) + a cis,cis-delta19,31-3-oxo-C50:2-[acp] + NADPH ⇌ a cis,cis-delta19,31-3-hydroxyC50:2-[acp] + NADP(+)  (intracellular)
   Genes: MetaCyc_GH6C_2426_MONOMER or MetaCyc_GH6C_2569_MONOMER

162. MNXR24442_i, EC 1.1.1.100
   NADPH + a 3-oxo-behenoyl-[acp] ⇌ NADP(+) + a (R)-3-hydroxybehenoyl-[acp]  (intracellular)
   Genes: MetaCyc_GH6C_2426_MONOMER or MetaCyc_GH6C_2569_MONOMER

163. MNXR24505_i, EC 4.2.1.-
   H2O + a trans-docos-2-enoyl-[acp] ⇌ a (R)-3-hydroxybehenoyl-[acp]  (intracellular)

164. MNXR64024_i, EC 1.1.1.100
   H(+) + a cis,cis-delta5,23-3-oxo-C42:2-[acp] + NADPH ⇌ a cis,cis-delta5,23-3-hydroxyC42:2-[acp] + NADP(+)  (intracellular)
   Genes: MetaCyc_GH6C_2426_MONOMER or MetaCyc_GH6C_2569_MONOMER

165. MNXR64017_i, EC 1.1.1.100
   H(+) + a cis,cis-delta15,33-3-oxo-C52:2-[acp] + NADPH ⇌ a cis,cis-delta15,33-3-hydroxy C52:2-[acp] + NADP(+)  (intracellular)
   Genes: MetaCyc_GH6C_2426_MONOMER or MetaCyc_GH6C_2569_MONOMER

166. MNXR23932_i, EC 1.1.1.100
   H(+) + a 3-oxo-stearoyl-[acp] + NADPH ⇌ a (R)-3-hydroxystearoyl-[acp] + NADP(+)  (intracellular)
   Genes: MetaCyc_GH6C_2426_MONOMER or MetaCyc_GH6C_2569_MONOMER

167. MNXR23933_i, EC 4.2.1.59
   a trans-octadec-2-enoyl-[acp] + H2O ⇌ a (R)-3-hydroxystearoyl-[acp]  (intracellular)

168. MNXR64080_i, EC 1.1.1.100
   H(+) + a cis-delta5-3-oxo-C24:1-[acp] + NADPH ⇌ a cis-delta5-3-hydroxyC24:1-[acp] + NADP(+)  (intracellular)
   Genes: MetaCyc_GH6C_2426_MONOMER or MetaCyc_GH6C_2569_MONOMER

169. MNXR64056_i, EC 1.1.1.100
   H(+) + a cis,cis-delta7,25-3-oxo-C44:2-[acp] + NADPH ⇌ a cis,cis-delta7,25-3-hydroxyC44:2-[acp] + NADP(+)  (intracellular)
   Genes: MetaCyc_GH6C_2426_MONOMER or MetaCyc_GH6C_2569_MONOMER

170. MNXR62742_i, EC 1.1.1.100
   H(+) + NADPH + a 3-oxo-docosapentaenoyl [acp] ⇌ NADP(+) + 3R-hydroxy-docosapentaenoyl [acp]  (intracellular)
   Genes: MetaCyc_GH6C_2426_MONOMER or MetaCyc_GH6C_2569_MONOMER

171. MNXR20969_i, EC 1.1.1.100
   H(+) + a 3-oxo-cis-Δ9-hexadecenoyl-[acp] + NADPH ⇌ a 3R-hydroxy cis Δ9-hexadecenoyl-[acp] + NADP(+)  (intracellular)
   Genes: MetaCyc_GH6C_2426_MONOMER or MetaCyc_GH6C_2569_MONOMER

172. MNXR20970_i, EC 4.2.1.59
   a 3R-hydroxy cis Δ9-hexadecenoyl-[acp] ⇌ a trans-Δ3-cis-Δ9-hexadecenoyl-[acp] + H2O  (intracellular)

173. MNXR62516_i, EC 1.2.1.-
   H(+) + H(+) + apo-4'-lycopenoate + NADPH ⇌ apo-4'-lycopenal + H2O + NADP(+)  (intracellular)
   Genes: MetaCyc_GH6C_186_MONOMER or MetaCyc_GH6C_234_MONOMER

174. protein-dithiol:NADP+ oxidoreductase (MNXR7442_i), EC 1.8.1.8
   H(+) + [protein]-disulfide + NADPH ⇌ [protein]-dithiol + NADP(+)  (intracellular)
   Genes: MetaCyc_GH6C_2645_MONOMER

175. aldehyde:NADP+ oxidoreductase (MNXR7114_i), EC 1.2.1.4, 1.2.1.5
   H2O + aldehyde + NADP(+) ⇌ 2 H(+) + NADPH + fatty acid anion  (intracellular)
   Genes: MetaCyc_GH6C_186_MONOMER or MetaCyc_GH6C_234_MONOMER

176. Acyl phosphate phosphohydrolase (MNXR6741_i), EC 3.6.1.7
   H(+) + fatty acid anion + phosphate ⇌ acyl monophosphate + H2O  (intracellular)
   Genes: MetaCyc_GH6C_336_MONOMER

177. aldehyde:ferredoxin oxidoreductase (MNXR57133_i), EC 1.2.7.5
   3 H(+) + 2 reduced ferredoxin + fatty acid anion ⇌ 2 oxidized ferredoxin + H2O + aldehyde  (intracellular)
   Genes: MetaCyc_GH6C_2685_MONOMER

178. alcohol:azurin oxidoreductase (MNXR37389_i), EC 1.1.9.1
   a primary alcohol + an oxidized azurin ⇌ aldehyde + a reduced azurin  (intracellular)
   Genes: MetaCyc_GH6C_688_MONOMER or MetaCyc_GH6C_1610_MONOMER or MetaCyc_GH6C_1621_MONOMER or MetaCyc_GH6C_1623_MONOMER

179. MNXR37386_i, EC 1.1.2.7
   2 an oxidized cytochrome cL + a primary alcohol ⇌ 2 a reduced cytochrome cL + aldehyde  (intracellular)
   Genes: MetaCyc_GH6C_688_MONOMER or MetaCyc_GH6C_1610_MONOMER or MetaCyc_GH6C_1621_MONOMER or MetaCyc_GH6C_1623_MONOMER

180. MNXR37387_i, EC 1.1.2.8
   a primary alcohol + 2 an oxidized cytochrome c550 ⇌ aldehyde + 2 a reduced cytochrome c550  (intracellular)
   Genes: MetaCyc_GH6C_688_MONOMER or MetaCyc_GH6C_1610_MONOMER or MetaCyc_GH6C_1621_MONOMER or MetaCyc_GH6C_1623_MONOMER

181. RCH2NH2:oxygen oxidoreductase(deaminating)(flavin-containing) (MNXR56686_i), EC 1.4.3.10, 1.4.3.12, 1.4.3.21, 1.4.3.22, 1.4.3.4, 1.4.3.5, 1.4.3.8
   H2O + dioxygen + an alkylamine ⇌ H(+) + NH4(+) + hydrogen peroxide + aldehyde  (intracellular)
   Genes: MetaCyc_GH6C_2541_MONOMER

182. primary_alcohol:NADP+ oxidoreductase (MNXR14636_i), EC 1.1.1.2, 1.1.1.71
   H(+) + aldehyde + NADPH ⇌ NADP(+) + a primary alcohol  (intracellular)
   Genes: MetaCyc_GH6C_688_MONOMER or MetaCyc_GH6C_1610_MONOMER or MetaCyc_GH6C_1621_MONOMER or MetaCyc_GH6C_1623_MONOMER or MetaCyc_GH6C_2073_MONOMER

183. Glycerophosphodiester glycerophosphohydrolase (MNXR59196_i), EC 3.1.4.46
   H2O + glycerol 1-phosphodiester ⇌ H(+) + sn-glycerol 3-phosphate(2-) + a primary alcohol  (intracellular)
   Genes: MetaCyc_GH6C_591_MONOMER

184. MNXR61450_i, EC 1.11.1.15
   [protein]-disulfide + H2O + a primary alcohol ⇌ alkyl hydroperoxide + 2 peptidyl-cysteine  (intracellular)
   Genes: MetaCyc_GH6C_2387_MONOMER or MetaCyc_GH6C_2867_MONOMER

185. MNXR63926_i, EC 1.11.1.15
   thioredoxin + alkyl hydroperoxide ⇌ thioredoxin disulfide + H2O + a primary alcohol  (intracellular)
   Genes: MetaCyc_GH6C_2387_MONOMER or MetaCyc_GH6C_2867_MONOMER

186. MNXR62107_i, EC 1.8.1.-
   H2O + NAD(+) + a primary alcohol ⇌ H(+) + NADH(2-) + alkyl hydroperoxide  (intracellular)
   Genes: MetaCyc_GH6C_143_MONOMER or MetaCyc_GH6C_445_MONOMER or MetaCyc_GH6C_607_MONOMER or MetaCyc_GH6C_1850_MONOMER or MetaCyc_GH6C_2146_MONOMER or MetaCyc_GH6C_2223_MONOMER or MetaCyc_GH6C_2386_MONOMER or MetaCyc_GH6C_2404_MONOMER or MetaCyc_GH6C_2498_MONOMER or MetaCyc_GH6C_3202_MONOMER

187. MNXR23948_i, EC 1.3.1.9
   H(+) + NADH(2-) + a crotonyl-[acp] ⇌ a butyryl-[acp] + NAD(+)  (intracellular)

188. MNXR63792_i, EC 2.3.1.41
   H(+) + a butyryl-[acp] + malonyl-CoA ⇌ CoA + CO(2) + a 3-oxo-hexanoyl-[acp]  (intracellular)
   Genes: MetaCyc_GH6C_2424_MONOMER or MetaCyc_GH6C_2428_MONOMER

189. MNXR23864_i, EC 1.1.1.100
   H(+) + NADPH + a 3-oxo-hexanoyl-[acp] ⇌ an (R)-3-hydroxyhexanoyl-[acp] + NADP(+)  (intracellular)
   Genes: MetaCyc_GH6C_2426_MONOMER or MetaCyc_GH6C_2569_MONOMER

190. MNXR23865_i, EC 4.2.1.59
   H2O + a trans hex-2-enoyl-[acp] ⇌ an (R)-3-hydroxyhexanoyl-[acp]  (intracellular)

191. RXN-14023
   glycolaldehyde + H(+) + NADPH ⇌ ethylene glycol + NADP(+)  (intracellular)
   Genes: MetaCyc_GH6C_186_MONOMER or MetaCyc_GH6C_234_MONOMER

192. MNXR64086_i, EC 1.1.1.100
   H(+) + a cis-delta17-3-oxo-C36:1-[acp] + NADPH ⇌ a cis-delta17-3-hydroxyC36:1-[acp] + NADP(+)  (intracellular)
   Genes: MetaCyc_GH6C_2426_MONOMER or MetaCyc_GH6C_2569_MONOMER

193. MNXR62733_i, EC 1.1.1.100
   H(+) + NADPH + 3-oxo-eicosatrienoyl-CoA ⇌ NADP(+) + 3-hydroxy-eicosatrienoyl-CoA  (intracellular)
   Genes: MetaCyc_GH6C_2426_MONOMER or MetaCyc_GH6C_2569_MONOMER

194. RXN-14014
   (4S)-4-hydroxy-2,3,4,5-tetrahydro-(2S)-dipicolinate + NADPH + H(+) ⇌ (S)-2,3,4,5-tetrahydrodipicolinate(2-) + NADP(+) + H2O  (intracellular)
   Genes: MetaCyc_GH6C_38_MONOMER

195. MNXR23861_i, EC 1.1.1.100
   H(+) + NADPH + an acetoacetyl-[acp] ⇌ NADP(+) + a (R)-3-hydroxybutanoyl-[acp]  (intracellular)
   Genes: MetaCyc_GH6C_2426_MONOMER or MetaCyc_GH6C_2569_MONOMER

196. MNXR20006_i, EC 4.2.1.59
   H2O + a crotonyl-[acp] ⇌ a (R)-3-hydroxybutanoyl-[acp]  (intracellular)

197. MNXR64075_i, EC 1.1.1.100
   H(+) + a cis,cis-delta11,23-3-oxo-C42:2-[acp] + NADPH ⇌ a cis,cis-delta11,23-3-hydroxyC42:2-[acp] + NADP(+)  (intracellular)
   Genes: MetaCyc_GH6C_2426_MONOMER or MetaCyc_GH6C_2569_MONOMER

198. MNXR23874_i, EC 1.1.1.100
   H(+) + NADPH + a 3-oxo-dodecanoyl-[acp] ⇌ a (R)-3-hydroxydodecanoyl-[acp] + NADP(+)  (intracellular)
   Genes: MetaCyc_GH6C_2426_MONOMER or MetaCyc_GH6C_2569_MONOMER

199. MNXR23875_i, EC 4.2.1.59
   H2O + a trans dodec-2-enoyl-[acp] ⇌ a (R)-3-hydroxydodecanoyl-[acp]  (intracellular)

200. MNXR64058_i, EC 1.1.1.100
   H(+) + a cis,cis-delta5,17-3-oxo-C36:2-[acp] + NADPH ⇌ a cis,cis-delta5,17-3-hydroxyC36:2[acp] + NADP(+)  (intracellular)
   Genes: MetaCyc_GH6C_2426_MONOMER or MetaCyc_GH6C_2569_MONOMER

201. MNXR64025_i, EC 1.1.1.100
   H(+) + a cis,cis-delta17,35-3-oxo-C54:2-[acp] + NADPH ⇌ a cis,cis-delta17,35-3-hydroxyC54:2-[acp] + NADP(+)  (intracellular)
   Genes: MetaCyc_GH6C_2426_MONOMER or MetaCyc_GH6C_2569_MONOMER

202. MNXR23871_i, EC 1.1.1.100
   H(+) + NADPH + a 3-oxo-decanoyl-[acp] ⇌ NADP(+) + an (R)-3-hydroxydecanoyl-[acp]  (intracellular)
   Genes: MetaCyc_GH6C_2426_MONOMER or MetaCyc_GH6C_2569_MONOMER

203. MNXR20342_i, EC 4.2.1.59
   H2O + a trans-Δ2-decenoyl-[acp] ⇌ an (R)-3-hydroxydecanoyl-[acp]  (intracellular)
   Genes: MetaCyc_GH6C_2749_MONOMER

204. MNXR64037_i, EC 1.1.1.100
   H(+) + a cis,cis-delta9,21-3-oxo-C40:2-[acp] + NADPH ⇌ a cis,cis-delta9,21-3-hydroxyC40:2-[acp] + NADP(+)  (intracellular)
   Genes: MetaCyc_GH6C_2426_MONOMER or MetaCyc_GH6C_2569_MONOMER

205. MNXR23868_i, EC 1.1.1.100
   H(+) + NADPH + a 3-oxo-octanoyl-[acp] ⇌ a (R)-3-hydroxyoctanoyl-[acp] + NADP(+)  (intracellular)
   Genes: MetaCyc_GH6C_2426_MONOMER or MetaCyc_GH6C_2569_MONOMER

206. MNXR20007_i, EC 4.2.1.59
   H2O + a trans oct-2-enoyl-[acp] ⇌ a (R)-3-hydroxyoctanoyl-[acp]  (intracellular)

207. MNXR64011_i, EC 1.1.1.100
   H(+) + a cis,cis-delta13,31-3-oxo-C50:2-[acp] + NADPH ⇌ a cis,cis-delta13,31-3-hydroxy C50:2-[acp] + NADP(+)  (intracellular)
   Genes: MetaCyc_GH6C_2426_MONOMER or MetaCyc_GH6C_2569_MONOMER

208. MNXR24130_i, EC 1.1.1.100
   H(+) + a 3-oxo-cis-Δ5-dodecenoyl-[acp] + NADPH ⇌ a 3R-hydroxy cis Δ5-dodecenoyl-[acp] + NADP(+)  (intracellular)
   Genes: MetaCyc_GH6C_2426_MONOMER or MetaCyc_GH6C_2569_MONOMER

209. MNXR24131_i, EC 4.2.1.59
   a trans-Δ3-cis-Δ5-dodecenoyl-[acp] + H2O ⇌ a 3R-hydroxy cis Δ5-dodecenoyl-[acp]  (intracellular)
   Genes: MetaCyc_GH6C_2160_MONOMER

210. MNXR23878_i, EC 1.1.1.100
   H(+) + NADPH + a 3-oxo-myristoyl-[acp] ⇌ NADP(+) + an (3R)-3-hydroxymyristoyl-[acp]  (intracellular)
   Genes: MetaCyc_GH6C_2426_MONOMER or MetaCyc_GH6C_2569_MONOMER

211. MNXR23879_i, EC 4.2.1.59
   H2O + a trans tetradec-2-enoyl-[acp] ⇌ an (3R)-3-hydroxymyristoyl-[acp]  (intracellular)

212. MNXR38093_i, EC 2.3.1.191
   H(+) + UDP-2,3-bis(3-hydroxytetradecanoyl)-D-glucosamine(2-) + holo-[acyl-carrier protein] ⇌ UDP-3-O-[(3R)-3-hydroxytetradecanoyl]-D-glucosamine(1-) + an (3R)-3-hydroxymyristoyl-[acp]  (intracellular)
   Genes: MetaCyc_GH6C_2161_MONOMER

213. MNXR64052_i, EC 1.1.1.100
   H(+) + a cis-delta7-3-oxo-C26:1-[acp] + NADPH ⇌ a cis-delta7-3-hydroxyC26:1-[acp] + NADP(+)  (intracellular)
   Genes: MetaCyc_GH6C_2426_MONOMER or MetaCyc_GH6C_2569_MONOMER

214. MNXR64073_i, EC 1.1.1.100
   H(+) + a cis,cis-delta9,27-3-oxo-C46:2-[acp] + NADPH ⇌ a cis,cis-delta9,27-3-hydroxyC46:2-[acp] + NADP(+)  (intracellular)
   Genes: MetaCyc_GH6C_2426_MONOMER or MetaCyc_GH6C_2569_MONOMER

215. MNXR64065_i, EC 1.1.1.100
   H(+) + a cis,cis-delta15,27-3-oxo-C46:2-[acp] + NADPH ⇌ a cis,cis-delta15,27-3-hydroxyC46:2-[acp] + NADP(+)  (intracellular)
   Genes: MetaCyc_GH6C_2426_MONOMER or MetaCyc_GH6C_2569_MONOMER

216. MNXR64059_i, EC 1.1.1.100
   H(+) + a cis,cis-delta19,37-3-oxo-C56:2-[acp] + NADPH ⇌ a cis,cis-delta19,37-3-hydroxy-C56:2-[acp] + NADP(+)  (intracellular)
   Genes: MetaCyc_GH6C_2426_MONOMER or MetaCyc_GH6C_2569_MONOMER

217. MNXR64051_i, EC 1.1.1.100
   H(+) + a cis-delta15-3-oxo-C34:1-[acp] + NADPH ⇌ a cis-delta15-3-hydroxyC34:1-[acp] + NADP(+)  (intracellular)
   Genes: MetaCyc_GH6C_2426_MONOMER or MetaCyc_GH6C_2569_MONOMER

218. MNXR64039_i, EC 1.1.1.100
   H(+) + a cis-delta13-3-oxo-C32:1-[acp] + NADPH ⇌ a cis-delta13-3-hydroxyC32:1-[acp] + NADP(+)  (intracellular)
   Genes: MetaCyc_GH6C_2426_MONOMER or MetaCyc_GH6C_2569_MONOMER

219. MNXR23888_i, EC 1.1.1.100
   H(+) + a 3-oxo-petroslinoyl-[acp] + NADPH ⇌ a (R)-3-hydroxypetroselinoyl-[acp] + NADP(+)  (intracellular)
   Genes: MetaCyc_GH6C_2426_MONOMER or MetaCyc_GH6C_2569_MONOMER

220. MNXR23889_i, EC 4.2.1.-
   a petrosel-2-enoyl-[acp] + H2O ⇌ a (R)-3-hydroxypetroselinoyl-[acp]  (intracellular)

221. MNXR19616_i, EC 1.1.1.100
   H(+) + NADPH + a 3-oxoacyl-[acp] ⇌ NADP(+) + a (3R)-3-hydroxyacyl-[acyl-carrier protein]  (intracellular)
   Genes: MetaCyc_GH6C_2426_MONOMER or MetaCyc_GH6C_2569_MONOMER

222. MNXR19611_i, EC 4.2.1.59
   H2O + a trans-2-enoyl-[acyl-carrier protein] ⇌ a (3R)-3-hydroxyacyl-[acyl-carrier protein]  (intracellular)
   Genes: MetaCyc_GH6C_2160_MONOMER

223. MNXR21506_i, EC 1.1.1.100
   H(+) + a 3-oxo-glutaryl-[acp] methyl ester + NADPH ⇌ a 3R-hydroxyglutaryl-[acp] methyl ester + NADP(+)  (intracellular)

224. MNXR21507_i, EC 4.2.1.59
   a 3R-hydroxyglutaryl-[acp] methyl ester ⇌ an enoylglutaryl-[acp] methyl ester + H2O  (intracellular)

225. MNXR62989_i, EC 1.1.1.100
   H(+) + NADPH + 3-oxo-docosapentaenoyl-CoA ⇌ NADP(+) + 3-hydroxy-docosapentaenoyl-CoA  (intracellular)
   Genes: MetaCyc_GH6C_2426_MONOMER or MetaCyc_GH6C_2569_MONOMER

226. MNXR3146_i, EC 1.1.1.86
   H(+) + (S)-2-hydroxy-2-ethyl-3-oxobutanoate + NADPH ⇌ (2R,3R)-2,3-dihydroxy-3-methylpentanoate + NADP(+)  (intracellular)
   Genes: MetaCyc_GH6C_2185_MONOMER

227. MNXR62624_i, EC 1.1.1.36
   H(+) + β-ketovaleryl-CoA + NADPH ⇌ (R)-3-hydroxyvaleryl-CoA + NADP(+)  (intracellular)

228. MNXR63284_i, EC 1.1.1.36
   H(+) + NADPH + acetoacetyl-CoA ⇌ (R)-3-hydroxybutanoyl-CoA(4-) + NADP(+)  (intracellular)

229. MNXR24381_i, EC 1.3.1.-
   a (1'-hydroxy-3',5'-dioxo-2'-(3''-oxobutanoyl)cyclohexyl)-3,5-dioxohexanethioate-[PKS-acp] + NADPH ⇌ a (1',5'-dihydroxy-3'-oxo-2'-(3''-oxobutanoyl)cyclohexyl)-3,5-dioxohexanethioate-[PKS-acp] + NADP(+)  (intracellular)
   Genes: MetaCyc_GH6C_1267_MONOMER or MetaCyc_GH6C_2063_MONOMER or MetaCyc_GH6C_2204_MONOMER or MetaCyc_GH6C_2249_MONOMER or MetaCyc_GH6C_3028_MONOMER

230. MNXR5632_i, EC 1.1.1.-, 1.1.1.42
   H(+) + oxalatosuccinate(3-) + NADPH ⇌ D-threo-isocitrate(3-) + NADP(+)  (intracellular)
   Genes: MetaCyc_GH6C_1410_MONOMER

231. MNXR3068_i, EC 1.1.1.286, 1.1.1.41
   D-threo-isocitrate(3-) + NAD(+) ⇌ NADH(2-) + CO(2) + 2-oxoglutarate  (intracellular)
   Genes: MetaCyc_GH6C_2550_MONOMER

232. MNXR61625_i
   CoA + 2-oxoglutarate + NAD(+) ⇌ NADH(2-) + CO(2) + succinyl-CoA  (intracellular)
   Genes: MetaCyc_GH6C_1358_MONOMER

233. MNXR61836_i, EC 2.3.1.37
   H(+) + glycine + succinyl-CoA ⇌ CoA + CO(2) + 5-aminolevulinate  (intracellular)

234. MNXR22886_i, EC 4.1.1.72
   H(+) + 3-methyl-2-oxobutanoate ⇌ CO(2) + isobutyraldehyde  (intracellular)
   Genes: MetaCyc_GH6C_2899_MONOMER

235. MNXR22890_i, EC 1.1.1.1
   H(+) + NADH(2-) + isobutyraldehyde ⇌ isobutanol + NAD(+)  (intracellular)
   Genes: MetaCyc_GH6C_688_MONOMER or MetaCyc_GH6C_1610_MONOMER or MetaCyc_GH6C_1621_MONOMER or MetaCyc_GH6C_1623_MONOMER

236. MNXR23934_i, EC 1.3.1.9
   H(+) + NADH(2-) + a trans-octadec-2-enoyl-[acp] ⇌ a stearoyl-[acp] + NAD(+)  (intracellular)

237. glycine:NAD+ oxidoreductase (deaminating) (MNXR7278_i), EC 1.4.1.1, 1.4.1.10
   H2O + glycine + NAD(+) ⇌ H(+) + NADH(2-) + NH4(+) + glyoxylate  (intracellular)
   Genes: MetaCyc_GH6C_2610_MONOMER

238. MNXR22522_i
   2 H2O + acetyl-CoA(4-) ⇌ 5 H(+) + CoA + glyoxylate  (intracellular)

239. MNXR3074_i, EC 4.1.3.1
   D-threo-isocitrate(3-) ⇌ succinate(2-) + glyoxylate  (intracellular)
   Genes: MetaCyc_GH6C_1399_MONOMER

240. MNXR62931_i, EC 1.4.3.19
   H(+) + 2-iminoacetate + H2O ⇌ NH4(+) + glyoxylate  (intracellular)

241. sarcosine:oxygen oxidoreductase (deaminating) (MNXR8029_i), EC 1.4.3.19
   H2O + sarcosine + dioxygen ⇌ hydrogen peroxide + methylammonium + glyoxylate  (intracellular)
   Genes: MetaCyc_GH6C_1275_MONOMER

242. N-ethylglycine:oxygen oxidoreductase (deaminating) (MNXR8030_i), EC 1.4.3.19
   H2O + N-ethylglycine zwitterion + dioxygen ⇌ hydrogen peroxide + glyoxylate + ethylamine  (intracellular)
   Genes: MetaCyc_GH6C_1275_MONOMER

243. pesudooxynicotine oxidase (MNXR61355_i), EC 1.4.3.24
   H2O + dioxygen + pseudooxynicotine ⇌ 4-oxo-4-(pyridin-3-yl)butanal + hydrogen peroxide + methylammonium  (intracellular)

244. 3-succinoylsemialdehyde-pyridine dehydrogenase (MNXR61357_i), EC 1.2.1.83
   2 H(+) + NADPH + 4-oxo-4-(pyridin-3-yl)butanoate ⇌ 4-oxo-4-(pyridin-3-yl)butanal + H2O + NADP(+)  (intracellular)

245. MNXR3069_i, EC 1.1.1.42
   D-threo-isocitrate(3-) + NADP(+) ⇌ CO(2) + 2-oxoglutarate + NADPH  (intracellular)
   Genes: MetaCyc_GH6C_1410_MONOMER

246. L-Lysine:2-oxoglutarate 6-aminotransferase (MNXR33709_i), EC 2.6.1.36
   2-oxoglutarate + L-lysinium(1+) ⇌ allysine zwitterion + L-glutamate  (intracellular)
   Genes: MetaCyc_GH6C_940_MONOMER

247. MNXR63614_i, EC 6.3.5.11
   2 H2O + 2 ATP + 2 L-glutamine zwitterion + cobyrinate ⇌ 3 H(+) + 2 ADP + 2 L-glutamate + 2 phosphate + cob(II)yrinic acid a,c diamide(4-)  (intracellular)
   Genes: MetaCyc_GH6C_3320_MONOMER or MetaCyc_GH6C_3284_MONOMER or MetaCyc_GH6C_126_MONOMER or MetaCyc_GH6C_903_MONOMER or MetaCyc_GH6C_1173_MONOMER or MetaCyc_GH6C_3220_MONOMER

248. MNXR63001_i
   L-glutamate + N-acetylglutaminylglutamine amide ⇌ L-glutamine zwitterion + N-acetylglutaminylglutamine  (intracellular)
   Genes: MetaCyc_GH6C_2462_MONOMER

249. MNXR63000_i
   H(+) + CoA + H2O + N-acetylglutaminylglutamine ⇌ acetyl-CoA(4-) + 2 L-glutamine zwitterion  (intracellular)

250. MNXR20834_i, EC 2.3.1.174
   CoA + 4-methyl-3-oxoadipyl-CoA ⇌ acetyl-CoA(4-) + methylsuccinyl-CoA  (intracellular)
   Genes: MetaCyc_GH6C_3045_MONOMER

251. MNXR22346_i, EC 3.1.2.-
   H2O + 3-[(3aS,4S,5R,7aS)-5-hydroxy-7a-methyl-1-oxo-octahydro-1H-inden-4-yl]-3-oxopropanoyl-CoA ⇌ H(+) + 3-[(3aS,4S,5R,7aS)-5-hydroxy-7a-methyl-1-oxo-octahydro-1H-indene-4-carboxylate + acetyl-CoA(4-)  (intracellular)

252. MNXR62028_i, EC 2.3.1.9
   CoA + 2-methylacetoacetyl-CoA(4-) ⇌ acetyl-CoA(4-) + propanoyl-CoA  (intracellular)
   Genes: MetaCyc_GH6C_2639_MONOMER or MetaCyc_GH6C_1330_MONOMER or MetaCyc_GH6C_2771_MONOMER

253. MNXR62675_i, EC 1.2.1.-
   H(+) + NADH(2-) + propanoyl-CoA ⇌ CoA + NAD(+) + propanal  (intracellular)

254. RXN66-479
   phytenal: C20H38O + NAD(+) + H2O ⇌ phytenate: C20H37O2 + NADH(2-) + 2 H(+)  (intracellular)

255. MNXR21100_i, EC 1.1.1.1
   H(+) + NADH(2-) + 3-methoxy-4-hydroxyphenylglycolaldehyde ⇌ 3-methoxy-4-hydroxyphenylglycol + NAD(+)  (intracellular)
   Genes: MetaCyc_GH6C_688_MONOMER or MetaCyc_GH6C_1610_MONOMER or MetaCyc_GH6C_1621_MONOMER or MetaCyc_GH6C_1623_MONOMER

256. MNXR22914_i, EC 1.1.1.1
   H(+) + NADH(2-) + 3-methylthiopropanal ⇌ 3-methylthiopropanol + NAD(+)  (intracellular)
   Genes: MetaCyc_GH6C_688_MONOMER or MetaCyc_GH6C_1610_MONOMER or MetaCyc_GH6C_1621_MONOMER or MetaCyc_GH6C_1623_MONOMER

257. RXN66-478
   phytol + NAD(+) ⇌ phytenal: C20H38O + NADH(2-) + H(+)  (intracellular)
   Genes: MetaCyc_GH6C_688_MONOMER or MetaCyc_GH6C_1610_MONOMER or MetaCyc_GH6C_1621_MONOMER or MetaCyc_GH6C_1623_MONOMER

258. 3-Methylbutanol:NAD(P) oxidoreductase (MNXR16261_i), EC 1.1.1.1, 1.1.1.265
   H(+) + NADH(2-) + 3-methylbutanal ⇌ isoamylol + NAD(+)  (intracellular)
   Genes: MetaCyc_GH6C_688_MONOMER or MetaCyc_GH6C_1610_MONOMER or MetaCyc_GH6C_1621_MONOMER or MetaCyc_GH6C_1623_MONOMER

259. MNXR22689_i, EC 1.1.1.1
   H(+) + NADH(2-) + 3-indoleglycolaldehyde ⇌ NAD(+) + indole-3-glycol  (intracellular)
   Genes: MetaCyc_GH6C_688_MONOMER or MetaCyc_GH6C_1610_MONOMER or MetaCyc_GH6C_1621_MONOMER or MetaCyc_GH6C_1623_MONOMER

260. MNXR22908_i, EC 1.1.1.1
   H(+) + NADH(2-) + 2-methylbutanal ⇌ 2-methylbutan-1-ol + NAD(+)  (intracellular)
   Genes: MetaCyc_GH6C_688_MONOMER or MetaCyc_GH6C_1610_MONOMER or MetaCyc_GH6C_1621_MONOMER or MetaCyc_GH6C_1623_MONOMER

261. MNXR21032_i, EC 1.1.1.1
   H(+) + NADH(2-) + (5-hydroxyindol-3-yl)acetaldehyde ⇌ NAD(+) + 5-hydroxytryptophol  (intracellular)
   Genes: MetaCyc_GH6C_688_MONOMER or MetaCyc_GH6C_1610_MONOMER or MetaCyc_GH6C_1621_MONOMER or MetaCyc_GH6C_1623_MONOMER

262. MNXR20704_i, EC 1.2.1.3
   H2O + octanal + NAD(+) ⇌ 2 H(+) + NADH(2-) + octanoate  (intracellular)
   Genes: MetaCyc_GH6C_186_MONOMER or MetaCyc_GH6C_234_MONOMER

263. MNXR23091_i, EC 1.2.1.-
   2 H2O + L-1-piperideine-6-carboxylate + NAD(+) ⇌ H(+) + NADH(2-) + L-2-aminoadipate  (intracellular)
   Genes: MetaCyc_GH6C_785_MONOMER

264. MNXR22324_i, EC 1.1.1.35
   H(+) + NADH(2-) + 3,22-dioxochol-4-en-24-oyl-CoA ⇌ NAD(+) + 22-hydroxy-3-oxochol-4-en-24-oyl-CoA  (intracellular)
   Genes: MetaCyc_GH6C_1614_MONOMER or MetaCyc_GH6C_2640_MONOMER or MetaCyc_GH6C_3054_MONOMER

265. MNXR62429_i, EC 1.1.1.35
   H(+) + NADH(2-) + acetoacetyl-CoA ⇌ (S)-3-hydroxybutanoyl-CoA(4-) + NAD(+)  (intracellular)
   Genes: MetaCyc_GH6C_1614_MONOMER or MetaCyc_GH6C_2640_MONOMER or MetaCyc_GH6C_3054_MONOMER

266. MNXR21331_i, EC 1.1.1.35
   H(+) + NADH(2-) + 4-hydroxybenzoyl-acetyl-CoA ⇌ 3-(4-hydroxyphenyl)-3-hydroxy-propionyl-CoA + NAD(+)  (intracellular)
   Genes: MetaCyc_GH6C_1614_MONOMER or MetaCyc_GH6C_2640_MONOMER or MetaCyc_GH6C_3054_MONOMER

267. MNXR21330_i, EC 4.2.1.17
   H2O + 4-coumaroyl-CoA ⇌ 3-(4-hydroxyphenyl)-3-hydroxy-propionyl-CoA  (intracellular)
   Genes: MetaCyc_GH6C_303_MONOMER or MetaCyc_GH6C_696_MONOMER or MetaCyc_GH6C_1322_MONOMER or MetaCyc_GH6C_2638_MONOMER or MetaCyc_GH6C_2763_MONOMER or MetaCyc_GH6C_3055_MONOMER or MetaCyc_GH6C_3057_MONOMER